Pathway: Metabolic pathways - Brucella suis 1330 (part 8 of 8)
KEGG pathway bsi01100
Organism: Brucella suis 1330 (Prokaryotes > Bacteria > Alphaproteobacteria > Brucella)
The steps and any description are KEGG's general ones. This genome's genes are matched to them by orthology.

Further reactions
- N-Acetyl-D-glucosamine 6-phosphate <=> N-Acetyl-D-mannosamine 6-phosphate (R02087, EC 5.1.3.9). Catalysed by N-acetylmannosamine-6-phosphate 2-epimerase / N-acetylmannosamine kinase: BS1330_II0408.
- Taurocholate <=> Cholic acid. Taurocholate + H2O <=> Cholic acid + Taurine (R02797, EC 3.5.1.24). Catalysed by choloylglycine hydrolase: BS1330_I1462.
- Glycocholate <=> Cholic acid. Glycocholate + H2O <=> Cholic acid + Glycine (R05835, EC 3.5.1.24). Catalysed by choloylglycine hydrolase: BS1330_I1462.
- CDP-diacylglycerol <=> Phosphatidylglycerophosphate. CDP-diacylglycerol + sn-Glycerol 3-phosphate <=> CMP + Phosphatidylglycerophosphate (R01801, EC 2.7.8.5). Catalysed by CDP-diacylglycerol---glycerol-3-phosphate 3-phosphatidyltransferase: pgsA (BS1330_I0694).
- Cardiolipin <=> Phosphatidylglycerol. 2 Phosphatidylglycerol <=> Cardiolipin + Glycerol (R07390, EC 2.7.8.-). Catalysed by cardiolipin synthase A/B: cls (BS1330_II1052).
- D-Glucose 6-phosphate <=> D-Glucose. ATP + D-Glucose <=> ADP + D-Glucose 6-phosphate (R00299, EC 2.7.1.2). Catalysed by glucokinase: glk.
- D-Glucose 6-phosphate <=> D-Fructose 6-phosphate (R00771, EC 5.3.1.9). Catalysed by glucose-6-phosphate isomerase: pgi.
- D-Ornithine <=> 5-Amino-2-oxopentanoic acid. D-Ornithine + 2-Oxo acid <=> 5-Amino-2-oxopentanoic acid + D-Amino acid (R02459, EC 2.6.1.21). Catalysed by D-alanine transaminase: BS1330_II0926.
- Cys-Gly <=> Glycine + L-Cysteine. Cys-Gly + H2O <=> L-Cysteine + Glycine (R00899, EC 3.4.11.1, 3.4.11.2). Catalysed by leucyl aminopeptidase: BS1330_I0685, BS1330_I2175; aminopeptidase N: pepN (BS1330_I0613).
- Glutathione <=> R-S-Glutathione. RX + Glutathione <=> Halide + R-S-Glutathione (R03522, EC 2.5.1.18). Catalysed by glutathione S-transferase: BS1330_I0698, BS1330_I0947, BS1330_I1487, BS1330_II0994, BS1330_II1036.
- R-S-Cysteinylglycine <=> S-Substituted L-cysteine. R-S-Cysteinylglycine + H2O <=> S-Substituted L-cysteine + Glycine (R04951, EC 3.4.11.1, 3.4.11.2). Catalysed by leucyl aminopeptidase: BS1330_I0685, BS1330_I2175; aminopeptidase N: pepN.
- Glutathione disulfide <=> Glutathione. 2 Glutathione + NADP+ <=> Glutathione disulfide + NADPH + H+ (R00115, EC 1.8.1.7). Catalysed by glutathione reductase (NADPH): gor (BS1330_I1008).
- Glutathione <=> 5-Oxoproline + Cys-Gly. Glutathione <=> Cys-Gly + 5-Oxoproline (R11861, EC 4.3.2.7). Catalysed by glutathione-specific gamma-glutamylcyclotransferase: BS1330_I1985.
- Glutathione disulfide <=> Glutathione. 2 Glutathione + ROOH <=> Glutathione disulfide + H2O + ROH (R12578, EC 1.11.1.27). Catalysed by glutaredoxin/glutathione-dependent peroxiredoxin: BS1330_I0479.
- L-Fuculose 1-phosphate <=> Glycerone phosphate. L-Fuculose 1-phosphate <=> Glycerone phosphate + (S)-Lactaldehyde (R02262, EC 4.1.2.17). Catalysed by L-fuculose-phosphate aldolase: BS1330_II1102.
- Nitroalkane <=> Nitrite. Ethylnitronate + Oxygen + Reduced FMN <=> Acetaldehyde + Nitrite + FMN + H2O (R00025, EC 1.13.12.16). Catalysed by nitronate monooxygenase: BS1330_II0824.
- Peptide <=> L-Proline. Peptide + H2O <=> L-Proline + Peptide (R00135, EC 3.4.11.5). Catalysed by proline iminopeptidase: pip (BS1330_I0315).
- L-Asparagine <=> L-Aspartate. L-Asparagine + H2O <=> L-Aspartate + Ammonia (R00485, EC 3.5.1.1). Catalysed by L-asparaginase: BS1330_I1954, BS1330_I1956.
- ITP <=> IMP. ITP + H2O <=> IMP + Diphosphate (R00720, EC 3.6.1.66). Catalysed by XTP/dITP diphosphohydrolase: BS1330_I0175; nucleoside triphosphate diphosphatase: mazG.
- ITP <=> IDP. ATP + IDP <=> ADP + ITP (R00722, EC 2.7.4.6). Catalysed by nucleoside-diphosphate kinase: ndk.
- Ethanol <=> Acetaldehyde. Ethanol + NAD+ <=> Acetaldehyde + NADH + H+ (R00754, EC 1.1.1.1). Catalysed by alcohol dehydrogenase: BS1330_I0848, BS1330_II0727; alcohol dehydrogenase, propanol-preferring: BS1330_I0203, BS1330_I1057.
- D-Ribose <=> D-Ribose 5-phosphate. ATP + D-Ribose <=> ADP + D-Ribose 5-phosphate (R01051, EC 2.7.1.15). Catalysed by ribokinase: BS1330_II0005.
- O-Acetyl-L-homoserine <=> L-Homocysteine. O-Acetyl-L-homoserine + Hydrogen sulfide <=> L-Homocysteine + Acetate (R01287, EC 2.5.1.49). Catalysed by O-acetylhomoserine (thiol)-lyase: BS1330_I0789.
- Acyl-[acyl-carrier protein] <=> trans-2,3-Dehydroacyl-[acyl-carrier protein]. Acyl-[acyl-carrier protein] + NADP+ <=> trans-2,3-Dehydroacyl-[acyl-carrier protein] + NADPH + H+ (R01404, EC 1.3.1.10). Catalysed by enoyl-[acyl-carrier protein] reductase I: fabI-1, fabI-2.
- D-Xylonate <=> 2-Dehydro-3-deoxy-D-xylonate. D-Xylonate <=> 2-Dehydro-3-deoxy-D-xylonate + H2O (R02429, EC 4.2.1.82). Catalysed by xylonate dehydratase: BS1330_II0932.
- D-Xylose <=> D-Xylulose (R01432, EC 5.3.1.5). Catalysed by xylose isomerase: xylA.
- Cob(I)alamin <=> Cobamide coenzyme. ATP + Cob(I)alamin <=> Triphosphate + Cobamide coenzyme (R01492, EC 2.5.1.17). Catalysed by cob(I)alamin adenosyltransferase: BS1330_I1969; cob(I)alamin adenosyltransferase: cobO.
- Deoxycytidine <=> dCMP. dCMP + H2O <=> Deoxycytidine + Orthophosphate (R01664, EC 3.1.3.5, 3.1.3.89). Catalysed by 5'/3'-nucleotidase: surE; 5'-nucleotidase: BS1330_I0662.
- Pyridoxal <=> Pyridoxamine. Pyridoxamine + H2O + Oxygen <=> Pyridoxal + Ammonia + Hydrogen peroxide (R01710, EC 1.4.3.5). Catalysed by pyridoxamine 5'-phosphate oxidase: pdxH.
- Pyridoxal <=> Pyridoxine. Pyridoxine + Oxygen <=> Pyridoxal + Hydrogen peroxide (R01711, EC 1.4.3.5). Catalysed by pyridoxamine 5'-phosphate oxidase: pdxH.
- (R)-S-Lactoylglutathione <=> (R)-Lactate. (R)-S-Lactoylglutathione + H2O <=> Glutathione + (R)-Lactate (R01736, EC 3.1.2.6). Catalysed by hydroxyacylglutathione hydrolase: BS1330_I1511, BS1330_I1930.
- O-Acetyl-L-homoserine <=> L-Homoserine. Acetyl-CoA + L-Homoserine <=> CoA + O-Acetyl-L-homoserine (R01776, EC 2.3.1.31). Catalysed by homoserine O-succinyltransferase/O-acetyltransferase: metA.
- D-Glucosamine <=> D-Glucosamine 6-phosphate. ATP + D-Glucosamine <=> ADP + D-Glucosamine 6-phosphate (R01961, EC 2.7.1.8). Catalysed by glucosamine kinase: BS1330_II0510, BS1330_II1109.
- O-Acetyl-L-homoserine <=> L-Homocysteine. O-Acetyl-L-homoserine + Thiosulfate + Thioredoxin + H+ <=> L-Homocysteine + Sulfite + Thioredoxin disulfide + Acetate (R02026). Catalysed by O-acetylhomoserine (thiol)-lyase: BS1330_I0789.
- Imidazole-4-acetaldehyde <=> Imidazole-4-acetate. Imidazole-4-acetaldehyde + NAD+ + H2O <=> Imidazole-4-acetate + NADH + H+ (R04065, EC 1.2.1.3). Catalysed by aldehyde dehydrogenase (NAD+): BS1330_II0666, BS1330_II1006.
- Mannitol <=> D-Mannitol 1-phosphate. D-Mannitol 1-phosphate + H2O <=> Mannitol + Orthophosphate (R02167, EC 3.1.3.22). Catalysed by mannitol-1-/sugar-/sorbitol-6-phosphatase: BS1330_I0857.
- Nicotinamide-beta-riboside <=> Nicotinamide D-ribonucleotide. Nicotinamide D-ribonucleotide + H2O <=> Nicotinamide-beta-riboside + Orthophosphate (R02323, EC 3.1.3.5). Catalysed by 5'/3'-nucleotidase: surE.
- Nicotinamide D-ribonucleotide <=> NAD+. NAD+ + H2O <=> AMP + Nicotinamide D-ribonucleotide (R00103, EC 3.6.1.22, 3.6.1.9). Catalysed by NAD+ diphosphatase: BS1330_I0036; nucleoside triphosphate diphosphatase: mazG.
- Nicotinamide D-ribonucleotide <=> NAD+. ATP + Nicotinamide D-ribonucleotide <=> Diphosphate + NAD+ (R00137, EC 2.7.7.18). Catalysed by nicotinate-nucleotide adenylyltransferase: nadD.
- Nicotinamide D-ribonucleotide <=> Nicotinate D-ribonucleotide. Nicotinamide D-ribonucleotide + H2O <=> Nicotinate D-ribonucleotide + Ammonia (R02322, EC 3.5.1.42). Catalysed by nicotinamide-nucleotide amidase: cinA (BS1330_I1117).
- 2,4-Diketo-3-deoxy-L-fuconate <=> (S)-Lactate. 2,4-Diketo-3-deoxy-L-fuconate + H2O <=> (S)-Lactate + Pyruvate (R10691, EC 3.7.1.26). Catalysed by 2,4-didehydro-3-deoxy-L-rhamnonate hydrolase: BS1330_I0244.
- Deoxyuridine <=> dUMP. dUMP + H2O <=> Deoxyuridine + Orthophosphate (R02102, EC 3.1.3.5, 3.1.3.89). Catalysed by 5'/3'-nucleotidase: surE; 5'-nucleotidase: BS1330_I0662.
- (R)-Lactaldehyde <=> Methylglyoxal. (R)-Lactaldehyde + NAD+ <=> Methylglyoxal + NADH + H+ (R02527, EC 1.1.1.79). Catalysed by glyoxylate/hydroxypyruvate reductase: BS1330_I0005.
- (R)-S-Lactoylglutathione <=> Methylglyoxal. (R)-S-Lactoylglutathione <=> Glutathione + Methylglyoxal (R02530, EC 4.4.1.5). Catalysed by lactoylglutathione lyase: BS1330_I0056, gloA (BS1330_I1264).
- beta-D-Fructose 6-phosphate <=> alpha-D-Glucose 6-phosphate. alpha-D-Glucose 6-phosphate <=> beta-D-Fructose 6-phosphate (R02740, EC 5.3.1.9). Catalysed by glucose-6-phosphate isomerase: pgi.
- 2-Deoxy-D-ribose 5-phosphate <=> Deoxyribose. 2-Deoxy-D-ribose 5-phosphate + ADP <=> Deoxyribose + ATP (R02750, EC 2.7.1.15). Catalysed by ribokinase: BS1330_II0005.
- 3-Oxoacyl-[acyl-carrier protein] <=> (3R)-3-Hydroxyacyl-[acyl-carrier protein]. (3R)-3-Hydroxyacyl-[acyl-carrier protein] + NADP+ <=> 3-Oxoacyl-[acyl-carrier protein] + NADPH + H+ (R02767, EC 1.1.1.100). Catalysed by 3-oxoacyl-[acyl-carrier protein] reductase: fabG, BS1330_II0030.
- (3R)-3-Hydroxyacyl-[acyl-carrier protein] <=> trans-2,3-Dehydroacyl-[acyl-carrier protein]. (3R)-3-Hydroxyacyl-[acyl-carrier protein] <=> trans-2,3-Dehydroacyl-[acyl-carrier protein] + H2O (R10208, EC 4.2.1.59). Catalysed by 3-hydroxyacyl-[acyl-carrier protein] dehydratase / trans-2-decenoyl-[acyl-carrier protein] isomerase: fabA; 3-hydroxyacyl-[acyl-carrier-protein] dehydratase: fabZ.
- UDP-N-acetylmuramoyl-L-alanine <=> UDP-N-acetylmuramoyl-L-alanyl-D-glutamate. ATP + UDP-N-acetylmuramoyl-L-alanine + D-Glutamate <=> ADP + Orthophosphate + UDP-N-acetylmuramoyl-L-alanyl-D-glutamate (R02783, EC 6.3.2.9). Catalysed by UDP-N-acetylmuramoylalanine--D-glutamate ligase: murD (BS1330_I1427).
- UDP-N-acetylmuramoyl-L-alanyl-gamma-D-glutamyl-L-lysine <=> UDPMurNAc(oyl-L-Ala-D-gamma-Glu-L-Lys-D-Ala-D-Ala). ATP + UDP-N-acetylmuramoyl-L-alanyl-gamma-D-glutamyl-L-lysine + D-Alanyl-D-alanine <=> ADP + Orthophosphate + UDPMurNAc(oyl-L-Ala-D-gamma-Glu-L-Lys-D-Ala-D-Ala) (R04573, EC 6.3.2.10). Catalysed by UDP-N-acetylmuramoyl-tripeptide--D-alanyl-D-alanine ligase: murF.
- UDPMurNAc(oyl-L-Ala-D-gamma-Glu-L-Lys-D-Ala-D-Ala) <=> MurAc(oyl-L-Ala-D-gamma-Glu-L-Lys-D-Ala-D-Ala)-diphospho-undecaprenol. UDPMurNAc(oyl-L-Ala-D-gamma-Glu-L-Lys-D-Ala-D-Ala) + di-trans,poly-cis-Undecaprenyl phosphate <=> UMP + MurAc(oyl-L-Ala-D-gamma-Glu-L-Lys-D-Ala-D-Ala)-diphospho-undecaprenol (R05629, EC 2.7.8.13). Catalysed by phospho-N-acetylmuramoyl-pentapeptide-transferase: mraY.
- MurAc(oyl-L-Ala-D-gamma-Glu-L-Lys-D-Ala-D-Ala)-diphospho-undecaprenol <=> Undecaprenyl-diphospho-N-acetylmuramoyl-(N-acetylglucosamine)-L-alanyl-gamma-D-glutamyl-L-lysyl-D-alanyl-D-alanine. MurAc(oyl-L-Ala-D-gamma-Glu-L-Lys-D-Ala-D-Ala)-diphospho-undecaprenol + UDP-N-acetyl-alpha-D-glucosamine <=> Undecaprenyl-diphospho-N-acetylmuramoyl-(N-acetylglucosamine)-L-alanyl-gamma-D-glutamyl-L-lysyl-D-alanyl-D-alanine + UDP (R05662, EC 2.4.1.227). Catalysed by UDP-N-acetylglucosamine--N-acetylmuramyl-(pentapeptide) pyrophosphoryl-undecaprenol N-acetylglucosamine transferase: murG.
- XTP <=> Xanthosine 5'-phosphate. XTP + H2O <=> Xanthosine 5'-phosphate + Diphosphate (R02720, EC 3.6.1.66). Catalysed by XTP/dITP diphosphohydrolase: BS1330_I0175.
- Pantetheine <=> Pantetheine 4'-phosphate. ATP + Pantetheine <=> ADP + Pantetheine 4'-phosphate (R02971, EC 2.7.1.33). Catalysed by type I pantothenate kinase: coaA.
- UDP-N-acetylmuramoyl-L-alanine <=> UDP-N-acetylmuramate. ATP + UDP-N-acetylmuramate + L-Alanine <=> ADP + Orthophosphate + UDP-N-acetylmuramoyl-L-alanine (R03193, EC 6.3.2.8). Catalysed by UDP-N-acetylmuramate--alanine ligase: murC (BS1330_I1424).
- 4-Trimethylammoniobutanal <=> 4-Trimethylammoniobutanoate. 4-Trimethylammoniobutanal + NAD+ + H2O <=> 4-Trimethylammoniobutanoate + NADH + H+ (R03283, EC 1.2.1.3). Catalysed by aldehyde dehydrogenase (NAD+): BS1330_II0666, BS1330_II1006.
- 2-Carboxy-2,5-dihydro-5-oxofuran-2-acetate <=> 3-Carboxy-cis,cis-muconate (R03307, EC 5.5.1.2). Catalysed by 3-carboxy-cis,cis-muconate cycloisomerase: BS1330_II0641.
- 3-Carboxy-cis,cis-muconate <=> 3,4-Dihydroxybenzoate. 3,4-Dihydroxybenzoate + Oxygen <=> 3-Carboxy-cis,cis-muconate (R01631, EC 1.13.11.3). Catalysed by protocatechuate 3,4-dioxygenase, alpha subunit: pcaG (BS1330_II0640); protocatechuate 3,4-dioxygenase, beta subunit: pcaH (BS1330_II0639).
- 2-Carboxy-2,5-dihydro-5-oxofuran-2-acetate <=> 2-Oxo-2,3-dihydrofuran-5-acetate. 2-Carboxy-2,5-dihydro-5-oxofuran-2-acetate <=> 2-Oxo-2,3-dihydrofuran-5-acetate + CO2 (R03470, EC 4.1.1.44). Catalysed by 4-carboxymuconolactone decarboxylase: pcaC (BS1330_II0638).
- 2',3'-Cyclic AMP <=> 3'-AMP. 2',3'-Cyclic AMP + H2O <=> 3'-AMP (R03537, EC 3.1.4.16). Catalysed by 2',3'-cyclic-nucleotide 2'-phosphodiesterase: BS1330_I1716.
- 3'-AMP <=> Adenosine. 3'-AMP + H2O <=> Adenosine + Orthophosphate (R01562, EC 3.1.3.6). Catalysed by 5'/3'-nucleotidase: surE.
- 2',3'-Cyclic UMP <=> 3'-UMP. 2',3'-Cyclic UMP + H2O <=> 3'-UMP (R03538, EC 3.1.4.16). Catalysed by 2',3'-cyclic-nucleotide 2'-phosphodiesterase: BS1330_I1716.
- 3'-UMP <=> Uridine. 3'-UMP + H2O <=> Uridine + Orthophosphate (R01877, EC 3.1.3.6). Catalysed by 5'/3'-nucleotidase: surE.
- Carbamate <=> Carbamoyl phosphate. ATP + Carbamate <=> ADP + Carbamoyl phosphate (R01395, EC 6.3.5.5). Catalysed by carbamoyl-phosphate synthase large subunit: carB; carbamoyl-phosphate synthase small subunit: carA.
- L-Selenocysteine <=> L-Alanine + Hydrogen selenide. L-Selenocysteine + Reduced acceptor <=> Hydrogen selenide + L-Alanine + Acceptor (R03599, EC 4.4.1.16). Catalysed by cysteine desulfurase / selenocysteine lyase: BS1330_I0930.
- 2-Dehydro-3-deoxy-L-fuconate <=> L-Fuconate. L-Fuconate <=> 2-Dehydro-3-deoxy-L-fuconate + H2O (R03688, EC 4.2.1.68). Catalysed by L-fuconate dehydratase: BS1330_I0245.
- Phylloquinone <=> Phylloquinol. Phylloquinone + NADH + H+ <=> Phylloquinol + NAD+ (R03816, EC 1.6.5.2). Catalysed by NAD(P)H dehydrogenase (quinone): wrbA.
- Glutaminyl-tRNA <=> L-Glutamyl-tRNA(Gln). Glutaminyl-tRNA + L-Glutamate + Orthophosphate + ADP <=> L-Glutamyl-tRNA(Gln) + L-Glutamine + ATP + H2O (R03905, EC 6.3.5.7). Catalysed by aspartyl-tRNA(Asn)/glutamyl-tRNA(Gln) amidotransferase subunit A: BS1330_I0569, gatA (BS1330_II0589); aspartyl-tRNA(Asn)/glutamyl-tRNA(Gln) amidotransferase subunit B: gatB (BS1330_I0895); aspartyl-tRNA(Asn)/glutamyl-tRNA(Gln) amidotransferase subunit C: gatC (BS1330_II0590).
- 2',3'-Cyclic CMP <=> 3'-CMP. 2',3'-Cyclic CMP + H2O <=> 3'-CMP (R03929, EC 3.1.4.16). Catalysed by 2',3'-cyclic-nucleotide 2'-phosphodiesterase: BS1330_I1716.
- 3'-CMP <=> Cytidine. 3'-CMP + H2O <=> Cytidine + Orthophosphate (R02370, EC 3.1.3.6). Catalysed by 5'/3'-nucleotidase: surE.
- 3-Hydroxyisovaleryl-CoA <=> 3-Methylcrotonyl-CoA. 3-Hydroxyisovaleryl-CoA <=> 3-Methylcrotonyl-CoA + H2O (R04137, EC 4.2.1.17). Catalysed by enoyl-CoA hydratase: BS1330_I2178, BS1330_II0219, BS1330_II1079; 3-hydroxyacyl-CoA dehydrogenase / enoyl-CoA hydratase / 3-hydroxybutyryl-CoA epimerase: fadB.
- (2S,3S)-3-Hydroxy-2-methylbutanoyl-CoA <=> 2-Methylacetoacetyl-CoA. (2S,3S)-3-Hydroxy-2-methylbutanoyl-CoA + NAD+ <=> 2-Methylacetoacetyl-CoA + NADH + H+ (R04203, EC 1.1.1.35). Catalysed by 3-hydroxyacyl-CoA dehydrogenase / enoyl-CoA hydratase / 3-hydroxybutyryl-CoA epimerase: fadB.
- (2S,3S)-3-Hydroxy-2-methylbutanoyl-CoA <=> 2-Methylbut-2-enoyl-CoA. (2S,3S)-3-Hydroxy-2-methylbutanoyl-CoA <=> 2-Methylbut-2-enoyl-CoA + H2O (R04204, EC 4.2.1.17). Catalysed by enoyl-CoA hydratase: BS1330_I2178, BS1330_II0219, BS1330_II1079; 3-hydroxyacyl-CoA dehydrogenase / enoyl-CoA hydratase / 3-hydroxybutyryl-CoA epimerase: fadB.
- 2-Methylbut-2-enoyl-CoA <=> (S)-2-Methylbutanoyl-CoA. (S)-2-Methylbutanoyl-CoA + Acceptor <=> 2-Methylbut-2-enoyl-CoA + Reduced acceptor (R03172, EC 1.3.8.1, 1.3.8.7). Catalysed by butyryl-CoA dehydrogenase: BS1330_II0444; acyl-CoA dehydrogenase: BS1330_II0792.
- trans-3-Hydroxy-L-proline <=> 1-Pyrroline-2-carboxylate. trans-3-Hydroxy-L-proline <=> 1-Pyrroline-2-carboxylate + H2O (R04374, EC 4.2.1.77). Catalysed by trans-L-3-hydroxyproline dehydratase: BS1330_I0338.
- Phenylpropanoate <=> cis-3-(Carboxy-ethyl)-3,5-cyclo-hexadiene-1,2-diol. Phenylpropanoate + Oxygen + NADH + H+ <=> cis-3-(Carboxy-ethyl)-3,5-cyclo-hexadiene-1,2-diol + NAD+ (R06782, EC 1.14.12.19). Catalysed by 3-phenylpropionate/trans-cinnamate dioxygenase ferredoxin reductase component: BS1330_II0722.
- 5-Hydroxyindoleacetaldehyde <=> 5-Hydroxyindoleacetate. 5-Hydroxyindoleacetaldehyde + NAD+ + H2O <=> 5-Hydroxyindoleacetate + H+ + NADH (R04903, EC 1.2.1.3). Catalysed by aldehyde dehydrogenase (NAD+): BS1330_II0666, BS1330_II1006.
- L-Selenocystathionine <=> Selenohomocysteine. L-Selenocystathionine + H2O <=> Selenohomocysteine + Ammonia + Pyruvate (R04941, EC 4.4.1.13). Catalysed by cysteine-S-conjugate beta-lyase: metC.
- Selenohomocysteine <=> L-Selenomethionine. Selenohomocysteine + 5-Methyltetrahydropteroyltri-L-glutamate <=> L-Selenomethionine + Tetrahydropteroyltri-L-glutamate (R09365, EC 2.1.1.13). Catalysed by 5-methyltetrahydrofolate--homocysteine methyltransferase: metH.
- L-Selenomethionine <=> Methaneselenol. L-Selenomethionine + H2O <=> Methaneselenol + Ammonia + 2-Oxobutanoate (R04770, EC 4.4.1.11). Catalysed by methionine-gamma-lyase: BS1330_I1959.
- L-Selenomethionine <=> Selenomethionyl-tRNA(Met). ATP + L-Selenomethionine + tRNA(Met) <=> AMP + Diphosphate + Selenomethionyl-tRNA(Met) (R04773, EC 6.1.1.10). Catalysed by methionyl-tRNA synthetase: metG (BS1330_I0991).
- 2',3'-Cyclic GMP <=> Guanosine 3'-phosphate. 2',3'-Cyclic GMP + H2O <=> Guanosine 3'-phosphate (R05135, EC 3.1.4.16). Catalysed by 2',3'-cyclic-nucleotide 2'-phosphodiesterase: BS1330_I1716.
- Guanosine 3'-phosphate <=> Guanosine. Guanosine 3'-phosphate + H2O <=> Guanosine + Orthophosphate (R02148, EC 3.1.3.6). Catalysed by 5'/3'-nucleotidase: surE.
- trans-3-Chloroacrylic acid <=> trans-3-Chloroallyl aldehyde. trans-3-Chloroallyl aldehyde + H2O <=> trans-3-Chloroacrylic acid + 2 H+ (R05237, EC 1.2.1.3). Catalysed by aldehyde dehydrogenase (NAD+): BS1330_II0666, BS1330_II1006.
- trans-3-Chloroallyl aldehyde <=> trans-3-Chloro-2-propene-1-ol. trans-3-Chloro-2-propene-1-ol + NAD+ <=> trans-3-Chloroallyl aldehyde + NADH + H+ (R05233, EC 1.1.1.1). Catalysed by alcohol dehydrogenase: BS1330_I0848, BS1330_II0727; alcohol dehydrogenase, propanol-preferring: BS1330_I0203, BS1330_I1057.
- cis-3-Chloroacrylic acid <=> cis-3-Chloroallyl aldehyde. cis-3-Chloroallyl aldehyde + H2O <=> cis-3-Chloroacrylic acid + 2 H+ (R05238, EC 1.2.1.3). Catalysed by aldehyde dehydrogenase (NAD+): BS1330_II0666, BS1330_II1006.
- cis-3-Chloroallyl aldehyde <=> cis-3-Chloro-2-propene-1-ol. cis-3-Chloro-2-propene-1-ol + NAD+ <=> cis-3-Chloroallyl aldehyde + NADH + H+ (R05234, EC 1.1.1.1). Catalysed by alcohol dehydrogenase: BS1330_I0848, BS1330_II0727; alcohol dehydrogenase, propanol-preferring: BS1330_I0203, BS1330_I1057.
- Chloroacetic acid <=> Chloroacetaldehyde. Chloroacetaldehyde + NAD+ + H2O <=> Chloroacetic acid + NADH + H+ (R05286, EC 1.2.1.3). Catalysed by aldehyde dehydrogenase (NAD+): BS1330_II0666, BS1330_II1006.
- Chloroacetic acid <=> Glycolate. Chloroacetic acid + H2O <=> Glycolate + Hydrochloric acid (R05287, EC 3.8.1.2). Catalysed by 2-haloacid dehalogenase: BS1330_I0493, BS1330_I0561.
- Adipyl-CoA <=> 5-Carboxy-2-pentenoyl-CoA. Adipyl-CoA + FAD <=> 5-Carboxy-2-pentenoyl-CoA + FADH2 (R06943, EC 1.3.99.-). Catalysed by acyl-CoA dehydrogenase: BS1330_II0217, BS1330_II1080.
- 4-Chlorocatechol <=> 5-Chloro-2-hydroxymuconic semialdehyde. 4-Chlorocatechol + Oxygen <=> 5-Chloro-2-hydroxymuconic semialdehyde (R05406, EC 1.13.11.2). Catalysed by catechol 2,3-dioxygenase: BS1330_I0844.
- Cobalt-precorrin 3 <=> Cobalt-precorrin 4. Cobalt-precorrin 3 + S-Adenosyl-L-methionine <=> Cobalt-precorrin 4 + S-Adenosyl-L-homocysteine (R05809, EC 2.1.1.131). Catalysed by precorrin-3B C17-methyltransferase / cobalt-factor III methyltransferase: BS1330_I1297; cobalt-precorrin 5A hydrolase / cobalt-factor III methyltransferase / precorrin-3B C17-methyltransferase: BS1330_I1285.
- L-Allothreonine <=> Glycine. L-Allothreonine <=> Glycine + Acetaldehyde (R06171, EC 4.1.2.48). Catalysed by threonine aldolase: BS1330_II0052.
- 1D-chiro-Inositol <=> 1-Keto-D-chiro-inositol. 1D-chiro-Inositol + NAD+ <=> 1-Keto-D-chiro-inositol + NADH + H+ (R09951, EC 1.1.1.369). Catalysed by myo-inositol 2-dehydrogenase / D-chiro-inositol 1-dehydrogenase: idhA.
- 2-Dehydro-3-deoxy-L-fuconate <=> 2,4-Diketo-3-deoxy-L-fuconate. 2-Dehydro-3-deoxy-L-fuconate + NAD+ <=> 2,4-Diketo-3-deoxy-L-fuconate + NADH + H+ (R10690, EC 1.1.1.434). Catalysed by 2-dehydro-3-deoxy-L-fuconate 4-dehydrogenase: BS1330_I0243.
- (S)-2-Aminobutanoate <=> gamma-L-Glutamyl-L-2-aminobutyrate. ATP + L-Glutamate + (S)-2-Aminobutanoate <=> ADP + Orthophosphate + gamma-L-Glutamyl-L-2-aminobutyrate (R10993, EC 6.3.2.2). Catalysed by glutamate---cysteine ligase: BS1330_II0756.
- gamma-L-Glutamyl-L-2-aminobutyrate <=> Ophthalmate. ATP + gamma-L-Glutamyl-L-2-aminobutyrate + Glycine <=> ADP + Orthophosphate + Ophthalmate (R10994, EC 6.3.2.3). Catalysed by glutathione synthase: gshb.
- H. pylori KDO2-lipid IVA <=> Stearoyl-KDO2-lipid IVA. Octadecanoyl-[acyl-carrier protein] + H. pylori KDO2-lipid IVA <=> Stearoyl-KDO2-lipid IVA + Acyl-carrier protein (R12193, EC 2.3.1.-). Catalysed by Kdo2-lipid IVA lauroyltransferase/acyltransferase: BS1330_I0847.
- Acyl-[acyl-carrier protein] <=> Acyl phosphate. Acyl-[acyl-carrier protein] + Orthophosphate <=> Acyl phosphate + Acyl-carrier protein (R12240, EC 2.3.1.274). Catalysed by phosphate acyltransferase: plsX (BS1330_I0772).
- Acyl-[acyl-carrier protein] + Malonyl-[acyl-carrier protein] <=> 3-Oxoacyl-[acyl-carrier protein] + CO2 + Acyl-carrier protein (R02768, EC 2.3.1.179, 2.3.1.41). Catalysed by 3-oxoacyl-[acyl-carrier-protein] synthase I: fabB; 3-oxoacyl-[acyl-carrier-protein] synthase II: fabF, BS1330_I0849, BS1330_I0850.

Other genes on the map
- ccoN (BS1330_I0364): cytochrome c oxidase, cbb3-type, subunit I [K00404; EC 7.1.1.9]
- ccoO (BS1330_I0363): cytochrome c oxidase, cbb3-type, subunit II [K00405]
- ccoP (BS1330_I0361): cytochrome c oxidase, cbb3-type, subunit III [K00406]
- ccoQ (BS1330_I0362): cytochrome c oxidase, cbb3-type, CcoQ subunit [K00407]
- BS1330_I1537: ubiquinol-cytochrome c reductase, iron-sulfur subunit [K00411; EC 7.1.1.8]
- petB (BS1330_I1536): ubiquinol-cytochrome c reductase, cytochrome b [K00412]
- BS1330_I1535: ubiquinol-cytochrome c reductase, cytochrome c1, putative [K00413]
- ybgT (BS1330_II0508): ybgT protein [K00424; EC 7.1.1.7]
- atpB (BS1330_I0383): F0F1 ATP synthase subunit A [K02108]
- BS1330_I0385: F0F1 ATP synthase subunit B' [K02109]
- atpF (BS1330_I0386): F0F1 ATP synthase subunit B [K02109]
- atpE (BS1330_I0384): F0F1 ATP synthase subunit C [K02110]
- atpA (BS1330_I1795): F0F1 ATP synthase subunit alpha [K02111; EC 7.1.2.2, 7.2.2.1]
- atpD (BS1330_I1793): F0F1 ATP synthase subunit beta [K02112; EC 7.1.2.2, 7.2.2.1]
- atpH (BS1330_I1796): F0F1 ATP synthase subunit delta [K02113]
- atpC (BS1330_I1792): F0F1 ATP synthase subunit epsilon [K02114]
- atpG (BS1330_I1794): F0F1 ATP synthase subunit gamma [K02115]
- ctaG (BS1330_I0472): cytochrome C oxidase assembly protein [K02258]
- coxA (BS1330_I0469): cytochrome c oxidase subunit I [K02274; EC 7.1.1.9]
- coxB (BS1330_I0468): cytochrome c oxidase subunit II [K02275; EC 7.1.1.9]
- coxC (BS1330_I0473): cytochrome c oxidase, subunit III [K02276; EC 7.1.1.9]
- BS1330_I0044: ubiquinol oxidase subunit III [K02299]
- qoxD (BS1330_I0045): ubiquinol oxidase subunit IV [K02300]
- fucU (BS1330_I1332): fucose operon fucU protein [K02431; EC 5.1.3.29]
- BS1330_I1431: penicillin-binding protein [K03587; EC 3.4.16.4]
- mtgA (BS1330_I1770): monofunctional biosynthetic peptidoglycan transglycosylase [K03814; EC 2.4.99.28]
- BS1330_II0476: pyridine nucleotide-disulfide oxidoreductase family protein [K03885; EC 1.6.5.9]
- BS1330_I0117: 1A family penicillin-binding protein [K05366; EC 2.4.99.28, 3.4.16.4]
- BS1330_I0579: 1A family penicillin-binding protein [K05366; EC 2.4.99.28, 3.4.16.4]
- BS1330_I0912: penicillin-binding protein 1A, putative [K05366; EC 2.4.99.28, 3.4.16.4]
- BS1330_I0987: D-alanyl-D-alanine carboxypeptidase [K07258; EC 3.4.16.4]
- BS1330_I1168: D-alanyl-D-alanine carboxypeptidase [K07258; EC 3.4.16.4]
- BS1330_I0039: cytochrome c, membrane-bound [K08738]
- cycA (BS1330_II0171): cytochrome c2 [K08738]
- BS1330_II0288: hypothetical protein [K24843]

Modules complete in this genome
- Serine biosynthesis, glycerate-3P => serine (M00020)
- Cysteine biosynthesis, serine => cysteine (M00021)
- Shikimate pathway, phosphoenolpyruvate + erythrose-4P => chorismate (M00022)
- Tryptophan biosynthesis, chorismate => tryptophan (M00023)
- Tetrahydrofolate biosynthesis, GTP => THF (M00126)
- Histidine biosynthesis, PRPP => histidine (M00026)
- Ornithine biosynthesis, glutamate => ornithine (M00028)
- Pyrimidine degradation, uracil => beta-alanine, thymine => 3-aminoisobutanoate (M00046)
- De novo purine biosynthesis, PRPP + glutamine => IMP (M00048)
- Adenine ribonucleotide biosynthesis, IMP => ADP,ATP (M00049)
- Guanine ribonucleotide biosynthesis, IMP => GDP,GTP (M00050)
- Pyrimidine ribonucleotide biosynthesis, UMP => UDP/UTP,CDP/CTP (M00052)
- Cytochrome c oxidase, cbb3-type (M00156)
- Polyamine biosynthesis, arginine => ornithine => putrescine (M00134)
- Deoxyribonucleotide biosynthesis, ADP/GDP/CDP/UDP => dATP/dGTP/dCTP/dUTP (M00053)
- beta-Oxidation, acyl-CoA synthesis (M00086)
- Cytochrome bd ubiquinol oxidase (M00153)
- Histidine degradation, histidine => N-formiminoglutamate => glutamate (M00045)
- NADH:quinone oxidoreductase, prokaryotes (M00144)
- Succinate dehydrogenase, prokaryotes (M00149)
- Citrate cycle, first carbon oxidation, oxaloacetate => 2-oxoglutarate (M00010)
- Citrate cycle, second carbon oxidation, 2-oxoglutarate => oxaloacetate (M00011)
- Glyoxylate cycle (M00012)
- Glycolysis, core module involving three-carbon compounds (M00002)
- Gluconeogenesis, oxaloacetate => fructose-6P (M00003)
- Pentose phosphate pathway (Pentose phosphate cycle) (M00004)
- PRPP biosynthesis, ribose-5P => PRPP (M00005)
- Pentose phosphate pathway, oxidative phase, glucose-6P => ribulose-5P (M00006)
- Glutathione biosynthesis, glutamate => glutathione (M00118)
- Pentose phosphate pathway, non-oxidative phase, fructose-6P => ribose-5P (M00007)
- Citrate cycle (TCA cycle, Krebs cycle) (M00009)
- Proline biosynthesis, glutamate => proline (M00015)
- Lysine biosynthesis, succinyl-DAP pathway, aspartate => lysine (M00016)
- Threonine biosynthesis, aspartate => homoserine => threonine (M00018)
- Coenzyme A biosynthesis, pantothenate => CoA (M00120)
- Biotin biosynthesis, pimeloyl-ACP/CoA => biotin (M00123)
- Assimilatory sulfate reduction, sulfate => H2S (M00176)
- Denitrification, nitrate => nitrogen (M00529)
- Cytochrome bc1 complex respiratory unit (M00151)
- Cytochrome c oxidase, prokaryotes (M00155)
- UDP-Glc biosynthesis, Glc => UDP-Glc (M00549)
- Betaine biosynthesis, choline => betaine (M00555)
- Glycine cleavage system (M00621)
- Cytochrome o ubiquinol oxidase (M00417)
- F-type ATPase, prokaryotes and chloroplasts (M00157)
- Leucine biosynthesis, 2-oxoisovalerate => 2-oxoisocaproate (M00432)
- Fatty acid biosynthesis, initiation (M00082)
- Fatty acid biosynthesis, elongation (M00083)
- Pyruvate oxidation, pyruvate => acetyl-CoA (M00307)
- Phosphatidylcholine (PC) biosynthesis, PE => PC (M00091)
- Phosphatidylethanolamine (PE) biosynthesis, PA => PS => PE (M00093)
- CAM (Crassulacean acid metabolism), light (M00169)
- Arginine biosynthesis, ornithine => arginine (M00844)
- Lipoic acid biosynthesis, plants and bacteria, octanoyl-ACP => dihydrolipoyl-E2/H (M00881)
- Molybdenum cofactor biosynthesis, GTP => molybdenum cofactor (M00880)
- Pyrimidine deoxyribonucleotide biosynthesis, UDP => dTTP (M00938)
- Proline degradation, proline => glutamate (M00970)
- Guanine ribonucleotide degradation, GMP => Urate (M00959)
- UDP-GlcNAc biosynthesis, prokaryotes, Fru-6P => UDP-GlcNAc (M00909)
- Adenine ribonucleotide degradation, AMP => Urate (M00958)
- UDP-MurNAc biosynthesis, Fru-6P => UDP-MurNAc (M00995)
- GDP-L-Fuc biosynthesis, GDP-Man => GDP-L-Fuc (M01016)
- PreQ1 biosynthesis, GTP => 7-Aminomethyl-7-deazaguanine (M00988)
- UDP-Xyl/L-Ara biosynthesis, UDP-Glc => UDP-Xyl => UDP-L-Ala (M00997)
- GDP-D-Rha4NFormyl biosynthesis, GDP-Man => GDP-D-Rha4N => GDP-D-Rha4NFormyl (M01034)
- GDP-D-Rha4N biosynthesis, Fru-6P => GDP-D-Rha4N (M01006)
- GDP-Man biosynthesis, Fru-6P => GDP-Man (M01000)

Related pathways
- Glycolysis / Gluconeogenesis; Citrate cycle (TCA cycle); Pentose phosphate pathway; Pentose and glucuronate interconversions; Fructose and mannose metabolism; Galactose metabolism; Ascorbate and aldarate metabolism; Fatty acid biosynthesis; Fatty acid degradation; Mycolic acid biosynthesis; Secondary bile acid biosynthesis; Ubiquinone and other terpenoid-quinone biosynthesis; Oxidative phosphorylation; Arginine biosynthesis; Purine metabolism; Pyrimidine metabolism; Alanine, aspartate and glutamate metabolism; Glycine, serine and threonine metabolism; Monobactam biosynthesis; Cysteine and methionine metabolism; Valine, leucine and isoleucine degradation; Valine, leucine and isoleucine biosynthesis; Lysine biosynthesis; Lysine degradation; Arginine and proline metabolism; Carbapenem biosynthesis; Histidine metabolism; Tyrosine metabolism; Phenylalanine metabolism; Chlorocyclohexane and chlorobenzene degradation; Benzoate degradation; Tryptophan metabolism; Phenylalanine, tyrosine and tryptophan biosynthesis; Novobiocin biosynthesis; beta-Alanine metabolism; Taurine and hypotaurine metabolism; Phosphonate and phosphinate metabolism; Selenocompound metabolism; Cyanoamino acid metabolism; D-Amino acid metabolism; Glutathione metabolism; Starch and sucrose metabolism; Amino sugar and nucleotide sugar metabolism; Streptomycin biosynthesis; Lipopolysaccharide biosynthesis; Biosynthesis of various nucleotide sugars; O-Antigen repeat unit biosynthesis; Exopolysaccharide biosynthesis; Peptidoglycan biosynthesis; Teichoic acid biosynthesis; Glycerolipid metabolism; Inositol phosphate metabolism; Glycerophospholipid metabolism; Pyruvate metabolism; Xylene degradation; Chloroalkane and chloroalkene degradation; Naphthalene degradation; Aminobenzoate degradation; Glyoxylate and dicarboxylate metabolism; Nitrotoluene degradation; Propanoate metabolism; Styrene degradation; Butanoate metabolism; C5-Branched dibasic acid metabolism; One carbon pool by folate; Methane metabolism; Carbon fixation by Calvin cycle; Other carbon fixation pathways; Thiamine metabolism; Riboflavin metabolism; Vitamin B6 metabolism; Nicotinate and nicotinamide metabolism; Pantothenate and CoA biosynthesis; Biotin metabolism; Lipoic acid metabolism; Folate biosynthesis; Porphyrin metabolism; Terpenoid backbone biosynthesis; Carotenoid biosynthesis; Pinene, camphor and geraniol degradation; Nitrogen metabolism; Sulfur metabolism; Caprolactam degradation; Biosynthesis of various plant secondary metabolites; Biosynthesis of unsaturated fatty acids; Biosynthesis of siderophore group nonribosomal peptides
